Pathway: Microbial metabolism in diverse environments - Bacillus mobilis (part 1 of 2)
KEGG pathway bmob01120
Organism: Bacillus mobilis (Prokaryotes > Bacteria > Bacilli > Bacillus)
Derived from the reference map by orthology, which does not show that the pathway is active here.
Class: Pathway map

[Pentose phosphate pathway (Pentose phosphate cycle) (module M00004, complete in this genome)]
1. beta-D-Glucose 6-phosphate <=> D-Glucono-1,5-lactone 6-phosphate. beta-D-Glucose 6-phosphate + NADP+ <=> D-Glucono-1,5-lactone 6-phosphate + NADPH + H+ (R02736, EC 1.1.1.363, 1.1.1.49). Catalysed by glucose-6-phosphate 1-dehydrogenase: MLA2C4_17730. Alternatively: beta-D-Glucose 6-phosphate + NAD+ <=> D-Glucono-1,5-lactone 6-phosphate + NADH + H+ (R10907, EC 1.1.1.363). Catalysed by glucose-6-phosphate 1-dehydrogenase: MLA2C4_17730.
2. D-Glucono-1,5-lactone 6-phosphate <=> 6-Phospho-D-gluconate. D-Glucono-1,5-lactone 6-phosphate + H2O <=> 6-Phospho-D-gluconate (R02035, EC 3.1.1.31). Catalysed by 6-phosphogluconolactonase: MLA2C4_17710.
3. 6-Phospho-D-gluconate <=> D-Ribulose 5-phosphate. 6-Phospho-D-gluconate + NADP+ <=> D-Ribulose 5-phosphate + CO2 + NADPH + H+ (R01528, EC 1.1.1.44). Catalysed by 6-phosphogluconate dehydrogenase: gnd (MLA2C4_11365), gnd (MLA2C4_17725). Alternatively: 6-Phospho-D-gluconate + NAD+ <=> D-Ribulose 5-phosphate + CO2 + NADH + H+ (R10221, EC 1.1.1.343). Catalysed by 6-phosphogluconate dehydrogenase: gnd.
4. D-Ribulose 5-phosphate <=> D-Xylulose 5-phosphate (R01529, EC 5.1.3.1). Catalysed by ribulose-phosphate 3-epimerase: MLA2C4_20175.
5. From the product of step 3: D-Ribulose 5-phosphate <=> D-Ribose 5-phosphate. D-Ribose 5-phosphate <=> D-Ribulose 5-phosphate (R01056, EC 5.3.1.6). Catalysed by ribose 5-phosphate isomerase A: rpiA (MLA2C4_14785); ribose 5-phosphate isomerase B: rpiB (MLA2C4_27525).
6. D-Ribose 5-phosphate + D-Xylulose 5-phosphate <=> Sedoheptulose 7-phosphate + D-Glyceraldehyde 3-phosphate. Sedoheptulose 7-phosphate + D-Glyceraldehyde 3-phosphate <=> D-Ribose 5-phosphate + D-Xylulose 5-phosphate (R01641, EC 2.2.1.1). Catalysed by transketolase: tkt (MLA2C4_19160).
7. Sedoheptulose 7-phosphate + D-Glyceraldehyde 3-phosphate <=> D-Erythrose 4-phosphate + D-Fructose 6-phosphate (R08575, EC 2.2.1.2). Catalysed by transaldolase: fsa (MLA2C4_03535), fsa (MLA2C4_17720).
8. D-Erythrose 4-phosphate + D-Xylulose 5-phosphate <=> D-Fructose 6-phosphate + D-Glyceraldehyde 3-phosphate. D-Fructose 6-phosphate + D-Glyceraldehyde 3-phosphate <=> D-Erythrose 4-phosphate + D-Xylulose 5-phosphate (R01067, EC 2.2.1.1). Catalysed by transketolase: tkt.
9. D-Fructose 6-phosphate <=> alpha-D-Glucose 6-phosphate. alpha-D-Glucose 6-phosphate <=> D-Fructose 6-phosphate (R13199, EC 5.3.1.9). Catalysed by glucose-6-phosphate isomerase: MLA2C4_25495.
10. alpha-D-Glucose 6-phosphate <=> beta-D-Glucose 6-phosphate (R02739, EC 5.3.1.9). Catalysed by glucose-6-phosphate isomerase: MLA2C4_25495.

[Methylcitrate cycle (module M00982, complete in this genome)]
1. Oxaloacetate + Propanoyl-CoA <=> 2-Methylcitrate. 2-Methylcitrate + CoA <=> Propanoyl-CoA + Oxaloacetate + H2O (R00931, EC 2.3.3.5). Catalysed by 2-methylcitrate synthase: MLA2C4_23865.
2. 2-Methylcitrate <=> 2-Methyl-trans-aconitate. Reaction R11263. No gene is listed for this step.
3. 2-Methyl-trans-aconitate <=> (Z)-But-2-ene-1,2,3-tricarboxylate. Reaction R11264. No gene is listed for this step.
- Alternative to steps 2-3: 2-Methylcitrate <=> (Z)-But-2-ene-1,2,3-tricarboxylate. 2-Methylcitrate <=> (Z)-But-2-ene-1,2,3-tricarboxylate + H2O (R04424, EC 4.2.1.79). Catalysed by 2-methylcitrate dehydratase: prpD (MLA2C4_12115).
4. (Z)-But-2-ene-1,2,3-tricarboxylate <=> (2S,3R)-3-Hydroxybutane-1,2,3-tricarboxylate. (2S,3R)-3-Hydroxybutane-1,2,3-tricarboxylate <=> (Z)-But-2-ene-1,2,3-tricarboxylate + H2O (R04425, EC 4.2.1.99). Catalysed by aconitate hydratase A / 2-methylisocitrate dehydratase: acnA (MLA2C4_18805).
5. (2S,3R)-3-Hydroxybutane-1,2,3-tricarboxylate <=> Succinate. (2S,3R)-3-Hydroxybutane-1,2,3-tricarboxylate <=> Pyruvate + Succinate (R00409, EC 4.1.3.30). Catalysed by isocitrate/methylisocitrate lyase: MLA2C4_05940; methylisocitrate lyase: prpB (MLA2C4_12120).
6. Succinate <=> Fumarate. Quinone + Succinate <=> Hydroquinone + Fumarate (R02164, EC 1.3.5.1). Catalysed by succinate dehydrogenase flavoprotein subunit: MLA2C4_23485; succinate dehydrogenase iron-sulfur subunit: MLA2C4_23480; succinate dehydrogenase cytochrome b subunit: MLA2C4_23490.
7. Fumarate <=> (S)-Malate. (S)-Malate <=> Fumarate + H2O (R01082, EC 4.2.1.2). Catalysed by fumarate hydratase, class I: MLA2C4_02530; fumarate hydratase, class II: fumC (MLA2C4_08975).
8. (S)-Malate <=> Oxaloacetate. (S)-Malate + NAD+ <=> Oxaloacetate + NADH + H+ (R00342, EC 1.1.1.37). Catalysed by malate dehydrogenase: mdh (MLA2C4_23855). Alternatively: (S)-Malate + Quinone <=> Oxaloacetate + Hydroquinone (R00361, EC 1.1.5.4). Catalysed by malate dehydrogenase (quinone): MLA2C4_15650.

[Phosphate acetyltransferase-acetate kinase pathway, acetyl-CoA => acetate (module M00579, complete in this genome)]
1. Acetyl-CoA <=> Acetyl phosphate. Acetyl-CoA + Orthophosphate <=> CoA + Acetyl phosphate (R00230, EC 2.3.1.8). Catalysed by phosphate acetyltransferase: pta (MLA2C4_27915).
2. Acetyl phosphate <=> Acetate. ATP + Acetate <=> ADP + Acetyl phosphate (R00315, EC 2.7.2.1). Catalysed by acetate kinase: MLA2C4_24095.

[Reductive pentose phosphate cycle (Calvin cycle) (module M00165, partly present)]
1. CO2 + D-Ribulose 1,5-bisphosphate <=> 3-Phospho-D-glycerate. Reaction R00024. No gene is listed for this step.
2. 3-Phospho-D-glycerate <=> 3-Phospho-D-glyceroyl phosphate. ATP + 3-Phospho-D-glycerate <=> ADP + 3-Phospho-D-glyceroyl phosphate (R01512, EC 2.7.2.3). Catalysed by phosphoglycerate kinase: pgk (MLA2C4_26580).
3. 3-Phospho-D-glyceroyl phosphate <=> D-Glyceraldehyde 3-phosphate. D-Glyceraldehyde 3-phosphate + Orthophosphate + NAD+ <=> 3-Phospho-D-glyceroyl phosphate + NADH + H+ (R01061, EC 1.2.1.12, 1.2.1.59). Catalysed by glyceraldehyde 3-phosphate dehydrogenase (phosphorylating): MLA2C4_26585; glyceraldehyde-3-phosphate dehydrogenase (NAD(P)+) (phosphorylating): MLA2C4_23810. Alternatively: D-Glyceraldehyde 3-phosphate + Orthophosphate + NADP+ <=> 3-Phospho-D-glyceroyl phosphate + NADPH + H+ (R01063, EC 1.2.1.59). Catalysed by glyceraldehyde-3-phosphate dehydrogenase (NAD(P)+) (phosphorylating): MLA2C4_23810.
4. D-Glyceraldehyde 3-phosphate <=> Glycerone phosphate (R01015, EC 5.3.1.1). Catalysed by triosephosphate isomerase (TIM): MLA2C4_26575.
5. D-Glyceraldehyde 3-phosphate + Glycerone phosphate <=> D-Fructose 1,6-bisphosphate. D-Fructose 1,6-bisphosphate <=> Glycerone phosphate + D-Glyceraldehyde 3-phosphate (R01068, EC 4.1.2.13). Catalysed by fructose-bisphosphate aldolase, class II: MLA2C4_27625.
6. D-Fructose 1,6-bisphosphate <=> D-Fructose 6-phosphate. D-Fructose 1,6-bisphosphate + H2O <=> D-Fructose 6-phosphate + Orthophosphate (R00762, EC 3.1.3.11). Catalysed by fructose-1,6-bisphosphatase II: glpX (MLA2C4_25820), glpX (MLA2C4_27615).
7. D-Fructose 6-phosphate + D-Glyceraldehyde 3-phosphate <=> D-Erythrose 4-phosphate + D-Xylulose 5-phosphate. Reaction R01067 (tkt), as in step 8 of module M00004.
8. D-Erythrose 4-phosphate + Glycerone phosphate <=> Sedoheptulose 1,7-bisphosphate. Sedoheptulose 1,7-bisphosphate <=> Glycerone phosphate + D-Erythrose 4-phosphate (R01829, EC 4.1.2.13). Catalysed by fructose-bisphosphate aldolase, class II: MLA2C4_27625.
9. From the product of step 7: D-Erythrose 4-phosphate + D-Fructose 6-phosphate <=> Sedoheptulose 7-phosphate + D-Glyceraldehyde 3-phosphate. Reaction R08575 (fsa), as in step 7 of module M00004.
10. From the product of step 8: Sedoheptulose 1,7-bisphosphate <=> Sedoheptulose 7-phosphate. Reaction R01845. No gene is listed for this step.
11. Sedoheptulose 7-phosphate + D-Glyceraldehyde 3-phosphate <=> D-Ribose 5-phosphate + D-Xylulose 5-phosphate. Reaction R01641 (tkt), as in step 6 of module M00004.
12. D-Ribose 5-phosphate <=> D-Ribulose 5-phosphate. Reaction R01056 (rpiA, rpiB), as in step 5 of module M00004.
13. From the product of step 11: D-Xylulose 5-phosphate <=> D-Ribulose 5-phosphate. Reaction R01529 (MLA2C4_20175), as in step 4 of module M00004.
14. D-Ribulose 5-phosphate <=> D-Ribulose 1,5-bisphosphate. Reaction R01523. No gene is listed for this step.

[Reductive citrate cycle (Arnon-Buchanan cycle) (module M00173, partly present)]
1. Acetyl-CoA <=> Pyruvate. 2 Reduced ferredoxin + Acetyl-CoA + CO2 + 2 H+ <=> 2 Oxidized ferredoxin + Pyruvate + CoA (R01196, EC 1.2.7.11). Catalysed by 2-oxoglutarate/2-oxoacid ferredoxin oxidoreductase subunit alpha: MLA2C4_19735; 2-oxoglutarate/2-oxoacid ferredoxin oxidoreductase subunit beta: MLA2C4_19730.
2. Pyruvate <=> Phosphoenolpyruvate. Reaction R00199 or R00206. No gene is listed for this step.
3. Phosphoenolpyruvate <=> Oxaloacetate. Reaction R00345. No gene is listed for this step.
- Alternative to steps 2-3: Pyruvate <=> Oxaloacetate. ATP + Pyruvate + HCO3- <=> ADP + Orthophosphate + Oxaloacetate (R00344, EC 6.4.1.1). Catalysed by pyruvate carboxylase: pyc (MLA2C4_20615).
4. Oxaloacetate <=> (S)-Malate. Reaction R00342 (mdh), as in step 8 of module M00982.
5. (S)-Malate <=> Fumarate. Reaction R01082 (MLA2C4_02530, fumC), as in step 7 of module M00982.
6. Fumarate <=> Succinate. Reaction R02164 (MLA2C4_23485, MLA2C4_23480, MLA2C4_23490), as in step 6 of module M00982.
7. Succinate <=> Succinyl-CoA. ATP + Succinate + CoA <=> ADP + Orthophosphate + Succinyl-CoA (R00405, EC 6.2.1.5). Catalysed by succinyl-CoA synthetase alpha subunit: MLA2C4_20045; succinyl-CoA synthetase beta subunit: MLA2C4_20050.
8. Succinyl-CoA <=> 2-Oxoglutarate. 2 Reduced ferredoxin + Succinyl-CoA + CO2 + 2 H+ <=> 2 Oxidized ferredoxin + 2-Oxoglutarate + CoA (R01197, EC 1.2.7.11, 1.2.7.3). Catalysed by 2-oxoglutarate/2-oxoacid ferredoxin oxidoreductase subunit alpha: MLA2C4_19735; 2-oxoglutarate/2-oxoacid ferredoxin oxidoreductase subunit beta: MLA2C4_19730.
9. 2-Oxoglutarate <=> Isocitrate. Isocitrate + NADP+ <=> 2-Oxoglutarate + CO2 + NADPH + H+ (R00267, EC 1.1.1.42). Catalysed by isocitrate dehydrogenase: MLA2C4_23860.
10. Isocitrate <=> cis-Aconitate. Isocitrate <=> cis-Aconitate + H2O (R01900, EC 4.2.1.3). Catalysed by aconitate hydratase A / 2-methylisocitrate dehydratase: acnA.
11. cis-Aconitate <=> Citrate. Citrate <=> cis-Aconitate + H2O (R01325, EC 4.2.1.3). Catalysed by aconitate hydratase A / 2-methylisocitrate dehydratase: acnA.
12. Citrate <=> (3S)-Citryl-CoA. Reaction R01322. No gene is listed for this step.
13. (3S)-Citryl-CoA <=> Oxaloacetate + Acetyl-CoA. Reaction R00354. No gene is listed for this step.

[Assimilatory sulfate reduction, sulfate => H2S (module M00176, partly present)]
1. Sulfate <=> Adenylyl sulfate. ATP + Sulfate <=> Diphosphate + Adenylyl sulfate (R00529, EC 2.7.7.4). Catalysed by sulfate adenylyltransferase: sat (MLA2C4_07515).
2. Adenylyl sulfate <=> 3'-Phosphoadenylyl sulfate. ATP + Adenylyl sulfate <=> ADP + 3'-Phosphoadenylyl sulfate (R00509, EC 2.7.1.25). Catalysed by adenylylsulfate kinase: cysC (MLA2C4_07520).
3. 3'-Phosphoadenylyl sulfate <=> Sulfite. Thioredoxin + 3'-Phosphoadenylyl sulfate <=> Thioredoxin disulfide + Sulfite + Adenosine 3',5'-bisphosphate (R02021, EC 1.8.4.8). Catalysed by phosphoadenosine phosphosulfate reductase: MLA2C4_07510.
4. Sulfite <=> Hydrogen sulfide. Hydrogen sulfide + 3 NADP+ + 3 H2O <=> Sulfite + 3 NADPH + 3 H+ (R00858, EC 1.8.1.2). Catalysed by sulfite reductase (NADPH) flavoprotein alpha-component: MLA2C4_24755.

[Further reactions]
- Acetyl-CoA <=> Malonyl-CoA. ATP + Acetyl-CoA + HCO3- <=> ADP + Orthophosphate + Malonyl-CoA (R00742, EC 6.4.1.2). Catalysed by acetyl-CoA carboxylase, biotin carboxylase subunit: MLA2C4_13465, accC (MLA2C4_21885); acetyl-CoA carboxylase carboxyl transferase subunit alpha: MLA2C4_16795, accA (MLA2C4_23900); acetyl-CoA carboxylase carboxyl transferase subunit beta: MLA2C4_23905; acetyl-CoA carboxylase biotin carboxyl carrier protein: MLA2C4_13470, accB (MLA2C4_21890).
- Propenoyl-CoA <=> Propanoyl-CoA. Propanoyl-CoA + NADP+ <=> Propenoyl-CoA + NADPH + H+ (R00919, EC 1.3.1.-). Catalysed by acrylyl-CoA reductase (NADPH): MLA2C4_04320.
- (S)-Methylmalonyl-CoA <=> (R)-Methylmalonyl-CoA. (R)-Methylmalonyl-CoA <=> (S)-Methylmalonyl-CoA (R02765, EC 5.1.99.1). Catalysed by methylmalonyl-CoA/ethylmalonyl-CoA epimerase: MLA2C4_09705.
- Crotonoyl-CoA <=> (S)-3-Hydroxybutanoyl-CoA. (S)-3-Hydroxybutanoyl-CoA <=> Crotonoyl-CoA + H2O (R03026, EC 4.2.1.17). Catalysed by enoyl-CoA hydratase: MLA2C4_23520.
- (S)-3-Hydroxybutanoyl-CoA <=> Acetoacetyl-CoA. (S)-3-Hydroxybutanoyl-CoA + NAD+ <=> Acetoacetyl-CoA + NADH + H+ (R01975, EC 1.1.1.35). Catalysed by 3-hydroxyacyl-CoA dehydrogenase: MLA2C4_26040.
- Acetoacetyl-CoA <=> Acetyl-CoA. 2 Acetyl-CoA <=> CoA + Acetoacetyl-CoA (R00238, EC 2.3.1.16, 2.3.1.9). Catalysed by acetyl-CoA C-acetyltransferase: MLA2C4_18860, MLA2C4_21040, MLA2C4_27670; acetyl-CoA acyltransferase: MLA2C4_26035.
- Catechol <=> 2-Hydroxymuconate semialdehyde. Catechol + Oxygen <=> 2-Hydroxymuconate semialdehyde (R00816, EC 1.13.11.2). Catalysed by catechol 2,3-dioxygenase: MLA2C4_18330, MLA2C4_22745.
- 2-Hydroxymuconate <=> gamma-Oxalocrotonate (R03966, EC 5.3.2.6). Catalysed by 4-oxalocrotonate tautomerase: MLA2C4_27835.
- Acetaldehyde <=> Acetyl-CoA. Acetaldehyde + CoA + NAD+ <=> Acetyl-CoA + NADH + H+ (R00228, EC 1.2.1.10). Catalysed by acetaldehyde dehydrogenase / alcohol dehydrogenase: MLA2C4_22805.
- 4-Methylcatechol <=> 2-Hydroxy-5-methyl-cis,cis-muconic semialdehyde. 4-Methylcatechol + Oxygen <=> 2-Hydroxy-5-methyl-cis,cis-muconic semialdehyde (R05295, EC 1.13.11.2). Catalysed by catechol 2,3-dioxygenase: MLA2C4_18330, MLA2C4_22745.
- 2-Hydroxy-5-methyl-cis,cis-muconate <=> 2-Oxo-5-methyl-cis-muconate (R05389, EC 5.3.2.6). Catalysed by 4-oxalocrotonate tautomerase: MLA2C4_27835.
- Acetoacetyl-CoA <=> (R)-3-Hydroxybutanoyl-CoA. (R)-3-Hydroxybutanoyl-CoA + NADP+ <=> Acetoacetyl-CoA + NADPH + H+ (R01977, EC 1.1.1.36). Catalysed by acetoacetyl-CoA reductase: phbB (MLA2C4_06990).
- (R)-3-Hydroxybutanoyl-CoA <=> Crotonoyl-CoA. (R)-3-Hydroxybutanoyl-CoA <=> Crotonoyl-CoA + H2O (R03027, EC 4.2.1.55). Catalysed by 3-hydroxybutyryl-CoA dehydratase: MLA2C4_06970, MLA2C4_09795, MLA2C4_17100.
- (2S)-Ethylmalonyl-CoA <=> (2R)-Ethylmalonyl-CoA (R09979, EC 5.1.99.1). Catalysed by methylmalonyl-CoA/ethylmalonyl-CoA epimerase: MLA2C4_09705.
- Oxaloacetate + Acetyl-CoA <=> Citrate. Citrate + CoA <=> Acetyl-CoA + H2O + Oxaloacetate (R00351, EC 2.3.3.1, 2.3.3.5). Catalysed by citrate synthase: MLA2C4_12110; 2-methylcitrate synthase: MLA2C4_23865.
- Isocitrate <=> Oxalosuccinate. Isocitrate + NADP+ <=> Oxalosuccinate + NADPH + H+ (R01899, EC 1.1.1.42). Catalysed by isocitrate dehydrogenase: MLA2C4_23860.
- Oxalosuccinate <=> 2-Oxoglutarate. Oxalosuccinate <=> 2-Oxoglutarate + CO2 (R00268, EC 1.1.1.42). Catalysed by isocitrate dehydrogenase: MLA2C4_23860.
- 2-Oxoglutarate <=> L-Glutamate. L-Glutamate + NADP+ + H2O <=> 2-Oxoglutarate + Ammonia + NADPH + H+ (R00248, EC 1.4.1.13). Catalysed by glutamate synthase (NADPH) large chain: MLA2C4_02750.
- 5-Aminopentanoate <=> 5-Oxopentanoate. 5-Aminopentanoate + 2-Oxoglutarate <=> 5-Oxopentanoate + L-Glutamate (R02274, EC 2.6.1.48). Catalysed by 4-aminobutyrate aminotransferase / (S)-3-amino-2-methylpropionate transaminase / 5-aminovalerate transaminase: MLA2C4_01930.
- 5-Oxopentanoate <=> Glutarate. 5-Oxopentanoate + NAD+ + H2O <=> Glutarate + NADH + H+ (R02401, EC 1.2.1.20). Catalysed by succinate-semialdehyde dehydrogenase / glutarate-semialdehyde dehydrogenase: MLA2C4_01940.
- L-Lysine <=> D-Lysine (R00460, EC 5.1.1.10). Catalysed by amino-acid racemase: MLA2C4_11120, MLA2C4_24720.
- Glycine <=> L-Serine. 5,10-Methylenetetrahydrofolate + Glycine + H2O <=> Tetrahydrofolate + L-Serine (R00945, EC 2.1.2.1). Catalysed by glycine hydroxymethyltransferase: MLA2C4_27515.
- Hydroxypyruvate <=> D-Glycerate. D-Glycerate + NAD+ <=> Hydroxypyruvate + NADH + H+ (R01388, EC 1.1.1.81). Catalysed by glyoxylate/hydroxypyruvate/2-ketogluconate reductase: MLA2C4_25525.
- D-Glycerate <=> 2-Phospho-D-glycerate. D-Glycerate + ATP <=> 2-Phospho-D-glycerate + ADP (R08572, EC 2.7.1.165). Catalysed by glycerate 2-kinase: MLA2C4_00945.
- 2-Phospho-D-glycerate <=> Phosphoenolpyruvate. 2-Phospho-D-glycerate <=> Phosphoenolpyruvate + H2O (R00658, EC 4.2.1.11). Catalysed by enolase 1/2/3: MLA2C4_26565.
- (3S)-3-Hydroxyadipyl-CoA <=> 3-Oxoadipyl-CoA. (3S)-3-Hydroxyadipyl-CoA + NAD+ <=> 3-Oxoadipyl-CoA + NADH + H+ (R06941, EC 1.1.1.157). Catalysed by 3-hydroxybutyryl-CoA dehydrogenase: MLA2C4_27665.
- 3-Oxoadipyl-CoA <=> Succinyl-CoA. Succinyl-CoA + Acetyl-CoA <=> CoA + 3-Oxoadipyl-CoA (R00829, EC 2.3.1.16). Catalysed by acetyl-CoA acyltransferase: MLA2C4_26035.
- Acetate <=> Acetyl-CoA. ATP + Acetate + CoA <=> AMP + Diphosphate + Acetyl-CoA (R00235, EC 6.2.1.1). Catalysed by acetyl-CoA synthetase: MLA2C4_13490, MLA2C4_24135, MLA2C4_24225.
- Formate + Tetrahydrofolate <=> 10-Formyltetrahydrofolate. Tetrahydrofolate + Formate + ATP <=> ADP + Orthophosphate + 10-Formyltetrahydrofolate (R00943, EC 6.3.4.3). Catalysed by formate--tetrahydrofolate ligase: MLA2C4_10720.
- 10-Formyltetrahydrofolate <=> 5,10-Methenyltetrahydrofolate. 5,10-Methenyltetrahydrofolate + H2O <=> 10-Formyltetrahydrofolate + H+ (R01655, EC 3.5.4.9). Catalysed by methylenetetrahydrofolate dehydrogenase (NADP+) / methenyltetrahydrofolate cyclohydrolase: MLA2C4_21870.
- 5,10-Methenyltetrahydrofolate <=> 5,10-Methylenetetrahydrofolate. 5,10-Methylenetetrahydrofolate + NADP+ <=> 5,10-Methenyltetrahydrofolate + NADPH (R01220, EC 1.5.1.5). Catalysed by methylenetetrahydrofolate dehydrogenase (NADP+) / methenyltetrahydrofolate cyclohydrolase: MLA2C4_21870.
- 5,10-Methylenetetrahydrofolate <=> 5-Methyltetrahydrofolate. 5-Methyltetrahydrofolate + NAD+ <=> 5,10-Methylenetetrahydrofolate + NADH + H+ (R07168, EC 1.5.1.54). Catalysed by methionine synthase / methylenetetrahydrofolate reductase (NADH): MLA2C4_22245.
- (2R)-3-Sulfolactate <=> 3-Sulfopyruvate. (2R)-3-Sulfolactate + NAD+ <=> 3-Sulfopyruvate + NADH + H+ (R07136, EC 1.1.1.37). Catalysed by malate dehydrogenase: mdh.
- L-Aspartate <=> 4-Phospho-L-aspartate. ATP + L-Aspartate <=> ADP + 4-Phospho-L-aspartate (R00480, EC 2.7.2.4). Catalysed by aspartate kinase: MLA2C4_09200, MLA2C4_19870.
- 4-Phospho-L-aspartate <=> L-Aspartate 4-semialdehyde. L-Aspartate 4-semialdehyde + Orthophosphate + NADP+ <=> 4-Phospho-L-aspartate + NADPH + H+ (R02291, EC 1.2.1.11). Catalysed by aspartate-semialdehyde dehydrogenase: MLA2C4_12490, asd (MLA2C4_19875).
- 2-Dehydro-3-deoxy-D-gluconate <=> 2-Dehydro-3-deoxy-6-phospho-D-gluconate. ATP + 2-Dehydro-3-deoxy-D-gluconate <=> ADP + 2-Dehydro-3-deoxy-6-phospho-D-gluconate (R01541, EC 2.7.1.45). Catalysed by 2-dehydro-3-deoxygluconokinase: MLA2C4_25210.
- 3-Oxopropanoate <=> Acetyl-CoA. 3-Oxopropanoate + CoA + NAD+ <=> Acetyl-CoA + CO2 + NADH + H+ (R00705, EC 1.2.1.18, 1.2.1.27). Catalysed by malonate-semialdehyde dehydrogenase (acetylating) / methylmalonate-semialdehyde dehydrogenase: mmsA (MLA2C4_12135).
- 3-Oxopropanoate <=> Acetyl-CoA. 3-Oxopropanoate + CoA + NADP+ <=> Acetyl-CoA + CO2 + NADPH + H+ (R00706, EC 1.2.1.18). Catalysed by malonate-semialdehyde dehydrogenase (acetylating) / methylmalonate-semialdehyde dehydrogenase: mmsA.
- D-Fructose 6-phosphate <=> D-Fructose 1,6-bisphosphate. ATP + D-Fructose 6-phosphate <=> ADP + D-Fructose 1,6-bisphosphate (R00756, EC 2.7.1.11). Catalysed by 6-phosphofructokinase 1: MLA2C4_23895.
- Oxaloacetate <=> Phosphoenolpyruvate. ATP + Oxaloacetate <=> ADP + Phosphoenolpyruvate + CO2 (R00341, EC 4.1.1.49). Catalysed by phosphoenolpyruvate carboxykinase (ATP): pckA (MLA2C4_24815).
- Nitrite <=> Ammonia. Ammonia + 2 H2O + 6 Oxidized ferredoxin <=> Nitrite + 6 Reduced ferredoxin + 6 H+ (R00790, EC 1.7.7.1). Catalysed by ferredoxin-nitrite reductase: MLA2C4_07525.
- Acetaldehyde <=> Acetate. Acetaldehyde + NAD+ + H2O <=> Acetate + NADH + H+ (R00710, EC 1.2.1.3). Catalysed by aldehyde dehydrogenase (NAD+): MLA2C4_06835, MLA2C4_14975, MLA2C4_18450.
- Glycolate <=> Glyoxylate. Glycolate + NADP+ <=> Glyoxylate + NADPH + H+ (R00465, EC 1.1.1.79). Catalysed by glyoxylate/hydroxypyruvate/2-ketogluconate reductase: MLA2C4_25525.
- Glycolate <=> Glyoxylate. Glycolate + Oxygen <=> Glyoxylate + Hydrogen peroxide (R00475, EC 1.1.3.15). Catalysed by glycolate dehydrogenase FAD-linked subunit: glcD (MLA2C4_06895); glycolate dehydrogenase iron-sulfur subunit: MLA2C4_06890.
- Glycolate <=> Glyoxylate. Glycolate + Acceptor <=> Glyoxylate + Reduced acceptor (R00476, EC 1.1.99.14). Catalysed by glycolate dehydrogenase FAD-linked subunit: glcD; glycolate dehydrogenase iron-sulfur subunit: MLA2C4_06890.
- Succinate <=> Succinyl-CoA. Succinyl-CoA + Acetate <=> Acetyl-CoA + Succinate (R10343, EC 2.8.3.18). Catalysed by succinyl-CoA:acetate CoA-transferase: MLA2C4_09515.
- (S)-Malate <=> Glyoxylate. (S)-Malate + CoA <=> Acetyl-CoA + H2O + Glyoxylate (R00472, EC 2.3.3.9). Catalysed by malate synthase: MLA2C4_05935.
- Pyruvate <=> Phosphoenolpyruvate. ATP + Pyruvate <=> ADP + Phosphoenolpyruvate (R00200, EC 2.7.1.40). Catalysed by pyruvate kinase: MLA2C4_17450, pyk (MLA2C4_23890).
- Phosphonoacetaldehyde <=> Acetaldehyde. Phosphonoacetaldehyde + H2O <=> Acetaldehyde + Orthophosphate (R00747, EC 3.11.1.1). Catalysed by phosphonoacetaldehyde hydrolase: MLA2C4_07035.
- Pyruvate <=> Acetyl-CoA. Pyruvate + CoA + NAD+ <=> Acetyl-CoA + CO2 + NADH + H+ (R00209, EC 1.2.1.104). Catalysed by pyruvate dehydrogenase E1 component subunit alpha: MLA2C4_20760; pyruvate dehydrogenase E1 component subunit beta: MLA2C4_20755; dihydrolipoyl dehydrogenase: lpdA (MLA2C4_14685), lpdA (MLA2C4_20745), lpdA (MLA2C4_21770); pyruvate dehydrogenase E2 component (dihydrolipoyllysine-residue acetyltransferase): MLA2C4_14690, MLA2C4_20750.
- Pyruvate <=> Acetyl-CoA. Acetyl-CoA + Formate <=> CoA + Pyruvate (R00212, EC 2.3.1.54). Catalysed by formate C-acetyltransferase: pflB (MLA2C4_02645).
